One subsystem of Path2Models BMID000000140398, a genome-scale metabolic model of Spirochaeta thermophila (strain ATCC 49972 / DSM 6192 / RI 19.B1): 3 reactions and 2 genes.
The model assigns no subsystems; reactions are grouped by the KEGG pathway of their KEGG reaction, so a group may be only a fragment of its pathway. Arrows are two-way because the pipeline did not curate directions.

1. L-Phenylalanine:2-oxoglutarate aminotransferase, EC 2.6.1.1, 2.6.1.24, 2.6.1.42, 2.6.1.5, 2.6.1.57, 2.6.1.58, 2.6.1.60, 2.6.1.7, 2.6.1.9
   2-oxoglutarate + L-phenylalanine ⇌ keto-phenylpyruvate + L-glutamate  (intracellular)
   Genes: STHERM_c13430 or MetaCyc_GI3Y_1440_MONOMER

2. L-phenylalanine:pyruvate aminotransferase, EC 2.6.1.58
   pyruvate + L-phenylalanine ⇌ keto-phenylpyruvate + L-alanine zwitterion  (intracellular)
   Genes: STHERM_c13430

3. (S)-2-Amino-6-oxohexanoate hydro-lyase (spontaneous), EC 1.4.1.18
   H(+) + H2O + L-1-piperideine-6-carboxylate ⇌ allysine zwitterion  (intracellular)

Subsystem: Tropane, piperidine and pyridine alkaloid biosynthesis